Transport, Inner Membrane in Limosilactobacillus fermentum IFO 3956
Subsystem of KBase model GCF_000010145.1, a genome-scale metabolic model of Limosilactobacillus fermentum IFO 3956. It holds 27 reactions and 26 genes.
The model file names no subsystems; reactions are grouped by the subsystem or pathway that their identifiers have in BiGG, VMH, KEGG or MetaCyc, so a group may be only a fragment of its pathway.

1. Cob(1)alamin transport via ABC system, EC 3.6.3.33
   H2O [cytosol] + ATP [cytosol] + Cbl [extracellular space] → ADP [cytosol] + Phosphate [cytosol] + H+ [cytosol] + Cbl [cytosol]
   Genes: LAF_RS06245

2. D-glucosamine transport via PEP:Pyr PTS
   Phosphoenolpyruvate [cytosol] + GLUM [extracellular space] ⇌ Pyruvate [cytosol] + D-Glucosamine phosphate [cytosol]
   Genes: LAF_RS09870 and LAF_RS07865

3. D-fructose transport via PEP:Pyr PTS
   Phosphoenolpyruvate [cytosol] + D-Fructose [extracellular space] ⇌ Pyruvate [cytosol] + D-fructose-1-phosphate [cytosol]
   Genes: LAF_RS09870 and LAF_RS07865

4. mannitol transport via PEP:Pyr PTS
   Phosphoenolpyruvate [cytosol] + D-Mannitol [extracellular space] ⇌ Pyruvate [cytosol] + D-mannitol-1-phosphate [cytosol]
   Genes: LAF_RS09870 and LAF_RS07865

5. maltose transport via PEP:Pyr PTS
   Phosphoenolpyruvate [cytosol] + Maltose [extracellular space] ⇌ Pyruvate [cytosol] + maltose-6-phosphate [cytosol]
   Genes: LAF_RS09870 and LAF_RS07865

6. sucrose transport via PEP:Pyr PTS
   Phosphoenolpyruvate [cytosol] + Sucrose [extracellular space] ⇌ Pyruvate [cytosol] + 6-Phosphosucrose [cytosol]
   Genes: LAF_RS09870 and LAF_RS09015 and LAF_RS07865

7. Galactitol transport via PEP:Pyr PTS
   Phosphoenolpyruvate [cytosol] + Dulcose [extracellular space] ⇌ Pyruvate [cytosol] + Galactitol 1-phosphate [cytosol]
   Genes: LAF_RS09870 and LAF_RS07865 and LAF_RS09910

8. N-Acetyl-D-glucosamine transport via PEP:Pyr PTS
   Phosphoenolpyruvate [cytosol] + N-Acetyl-D-glucosamine [extracellular space] ⇌ Pyruvate [cytosol] + N-Acetyl-D-glucosamine 6-phosphate [cytosol]
   Genes: LAF_RS09870 and LAF_RS07865

9. arbutin transport via PEP:Pyr PTS
   Phosphoenolpyruvate [cytosol] + Ursin [extracellular space] ⇌ Pyruvate [cytosol] + Arbutin-6P [cytosol]
   Genes: LAF_RS09870 and LAF_RS07865

10. D-sorbitol transport via PEP:Pyr PTS
   Phosphoenolpyruvate [cytosol] + Sorbitol [extracellular space] ⇌ Pyruvate [cytosol] + Sorbitol 6-phosphate [cytosol]
   Genes: LAF_RS09870 and LAF_RS07865

11. D-mannose transport via PEP:Pyr PTS
   Phosphoenolpyruvate [cytosol] + D-Mannose [extracellular space] ⇌ Pyruvate [cytosol] + D-mannose-6-phosphate [cytosol]
   Genes: LAF_RS02255 or (LAF_RS02250 and LAF_RS02245 and LAF_RS09870 and LAF_RS07865)

12. D-glucose transport via PEP:Pyr PTS
   D-Glucose [extracellular space] + Phosphoenolpyruvate [cytosol] ⇌ Pyruvate [cytosol] + D-glucose-6-phosphate [cytosol]
   Genes: LAF_RS09870 and LAF_RS07865

13. trehalose transport via PEP:Pyr PTS
   Phosphoenolpyruvate [cytosol] + TRHL [extracellular space] ⇌ Pyruvate [cytosol] + Trehalose 6-phosphate [cytosol]
   Genes: LAF_RS09870 and LAF_RS07865

14. Na+/glutamate symport
   L-Glutamate [extracellular space] + Na+ [extracellular space] ⇌ L-Glutamate [cytosol] + Na+ [cytosol]
   Genes: LAF_RS10030

15. L-arabinose transport via proton symport
   H+ [extracellular space] + L-Arabinose [extracellular space] ⇌ H+ [cytosol] + L-Arabinose [cytosol]
   Genes: LAF_RS08855

16. D-gluconate transport via proton symport, reversible
   H+ [extracellular space] + GLCN [extracellular space] ⇌ H+ [cytosol] + GLCN [cytosol]
   Genes: LAF_RS06070

17. arginine/ornithine antiporter
   L-Arginine [extracellular space] + Ornithine [cytosol] ⇌ L-Arginine [cytosol] + Ornithine [extracellular space]
   Genes: LAF_RS01775 and LAF_RS05350

18. nonpolar-amino-acid-transporting ATPase, EC 3.6.3.22
   H2O [cytosol] + ATP [cytosol] + L-Methionine [extracellular space] → ADP [cytosol] + Phosphate [cytosol] + L-Methionine [cytosol] + H+ [cytosol]
   Genes: LAF_RS04665 and LAF_RS01025 and LAF_RS00285 and LAF_RS00275

19. D-xylose transport in via proton symport
   H+ [extracellular space] + Xylose [extracellular space] ⇌ H+ [cytosol] + Xylose [cytosol]
   Genes: LAF_RS08855 or LAF_RS02300

20. D-methionine transport via ABC system, EC 7.4.2.j
   H2O [cytosol] + ATP [cytosol] + D-Methionine [extracellular space] → ADP [cytosol] + Phosphate [cytosol] + H+ [cytosol] + D-Methionine [cytosol]
   Genes: LAF_RS01025 and LAF_RS04665 and LAF_RS00275 and LAF_RS00285

21. D-galactose transport in via proton symport
   H+ [extracellular space] + Galactose [extracellular space] ⇌ H+ [cytosol] + Galactose [cytosol]
   Genes: LAF_RS08855 or LAF_RS09875

22. Glycine betaine transport via ABC system, EC 3.A.1.12.-
   H2O [cytosol] + ATP [cytosol] + BET [extracellular space] → ADP [cytosol] + Phosphate [cytosol] + H+ [cytosol] + BET [cytosol]
   Genes: LAF_RS05490

23. nonpolar-amino-acid-transporting ATPase, EC 3.6.3.22
   H2O [cytosol] + ATP [cytosol] + L-Proline [extracellular space] → ADP [cytosol] + Phosphate [cytosol] + H+ [cytosol] + L-Proline [cytosol]
   Genes: LAF_RS05490

24. manganese transport in via proton symport, EC 2.A.55.-.-
   Mn2+ [extracellular space] + H+ [extracellular space] → Mn2+ [cytosol] + H+ [cytosol]
   Genes: LAF_RS10415

25. monosaccharide-transporting ATPase, EC 3.6.3.17
   H2O [cytosol] + ATP [cytosol] + D-Ribose [extracellular space] → ADP [cytosol] + Phosphate [cytosol] + H+ [cytosol] + D-Ribose [cytosol]
   Genes: LAF_RS09880

26. ATP phosphohydrolase (polar-amino-acid-importing), EC 3.6.3.21, 7.4.2.1
   H2O [cytosol] + ATP [cytosol] + L-Glutamine [extracellular space] → ADP [cytosol] + Phosphate [cytosol] + L-Glutamine [cytosol] + H+ [cytosol]
   Genes: LAF_RS00370 and LAF_RS00375

27. thiamine transport via ABC system, EC 7.6.2.p
   H2O [cytosol] + ATP [cytosol] + Thiamin [extracellular space] → ADP [cytosol] + Phosphate [cytosol] + H+ [cytosol] + Thiamin [cytosol]
   Genes: LAF_RS09710 and LAF_RS09705